dissimilatory sulfate reduction I (to hydrogen sufide)) in an organism or community that the file does not name
Subsystem of B_wexlerae (DriesClose/Validation-PaRMMoSaHN), a genome-scale metabolic model of an organism or community that the file does not name. It holds 3 reactions and 3 genes.

- ATP + Sulfate <-> PPi + APS in the cytosol. ATP:sulfate adenylyltransferase (EC 2.7.7.4), encoded by KMAKEL_10800 and KMAKEL_10805.
- APS + FADH2 -> 2 H+ + AMP + FAD + Sulfite in the cytosol. AMP,sulfite:acceptor oxidoreductase (adenosine-5'-phosphosulfate-forming) (EC 1.8.99.2), encoded by KMAKEL_10790.
- ATP + Selenate -> PPi + H+ + Adenylylselenate in the cytosol. ATP:selenate adenylyltransferase (EC 2.7.7.4), encoded by KMAKEL_10800 and KMAKEL_10805.

Genes: KMAKEL_10800, KMAKEL_10805, KMAKEL_10790